Pathway: Metabolic pathways - Aliivibrio salmonicida (part 7 of 7)
KEGG pathway vsa01100
Organism: Aliivibrio salmonicida (Prokaryotes > Bacteria > other Gammaproteobacteria > Aliivibrio)
Genes are placed on KEGG's reference pathway by orthology. The organism may not use every step.

[Further reactions]
* D-Tagatose 6-phosphate <=> D-Tagatose 1,6-bisphosphate. UTP + D-Tagatose 6-phosphate <=> UDP + D-Tagatose 1,6-bisphosphate (R03238, EC 2.7.1.11). Catalysed by 6-phosphofructokinase 1: pfkA.
* D-Tagatose 6-phosphate <=> D-Tagatose 1,6-bisphosphate. ITP + D-Tagatose 6-phosphate <=> IDP + D-Tagatose 1,6-bisphosphate (R03239, EC 2.7.1.11). Catalysed by 6-phosphofructokinase 1: pfkA.
* myo-Inositol 4-phosphate <=> myo-Inositol. myo-Inositol 4-phosphate + H2O <=> myo-Inositol + Orthophosphate (R01186, EC 3.1.3.25). Catalysed by myo-inositol-1(or 4)-monophosphatase: suhB.
* Putrescine <=> N-Acetylputrescine. Acetyl-CoA + Putrescine <=> CoA + N-Acetylputrescine (R01154, EC 2.3.1.57). Catalysed by diamine N-acetyltransferase: speG (VSAL_II0440).
* Putrescine <=> Carboxyspermidine. Putrescine + L-Aspartate 4-semialdehyde + NADPH + H+ <=> Carboxyspermidine + H2O + NADP+ (R09079, EC 1.5.1.43). Catalysed by carboxynorspermidine synthase: VSAL_I2137.
* Carboxyspermidine <=> Spermidine. Carboxyspermidine <=> Spermidine + CO2 (R09081, EC 4.1.1.96). Catalysed by carboxynorspermidine decarboxylase: nspC.
* 3,4-Dihydroxymandelaldehyde <=> 3,4-Dihydroxyphenylethyleneglycol. 3,4-Dihydroxyphenylethyleneglycol + NAD+ <=> 3,4-Dihydroxymandelaldehyde + NADH + H+ (R04880, EC 1.1.1.1). Catalysed by S-(hydroxymethyl)glutathione dehydrogenase / alcohol dehydrogenase: adhC; acetaldehyde dehydrogenase / alcohol dehydrogenase: adhE; alcohol dehydrogenase: adhB (VSAL_I1788).
* Creatinine <=> N-Methylhydantoin. Creatinine + H2O <=> N-Methylhydantoin + Ammonia (R02922, EC 3.5.4.21). Catalysed by cytosine/creatinine deaminase: codA.
* L-Glutamate 5-semialdehyde <=> L-Glutamate. L-Glutamate 5-semialdehyde + NAD+ + H2O <=> L-Glutamate + NADH + H+ (R00245, EC 1.2.1.88). Catalysed by RHH-type transcriptional regulator, proline utilization regulon repressor / proline dehydrogenase / delta 1-pyrroline-5-carboxylate dehydrogenase: putA.
* 3'-Phosphoadenylyl sulfate <=> Adenylyl sulfate. 3'-Phosphoadenylyl sulfate + H2O <=> Adenylyl sulfate + Orthophosphate (R00508, EC 3.1.3.7). Catalysed by 3'(2'), 5'-bisphosphate nucleotidase: cysQ (VSAL_I2912).
* Raffinose <=> Sucrose. Raffinose + H2O <=> D-Galactose + Sucrose (R01103, EC 3.2.1.22). Catalysed by alpha-galactosidase: VSAL_II0770.
* Melibiose <=> D-Glucose. Melibiose + H2O <=> D-Galactose + D-Glucose (R01101, EC 3.2.1.22). Catalysed by alpha-galactosidase: VSAL_II0770.
* D-Gal alpha 1->6D-Gal alpha 1->6D-Glucose <=> D-Galactose. D-Gal alpha 1->6D-Gal alpha 1->6D-Glucose + H2O <=> D-Galactose + Melibiose (R05549, EC 3.2.1.22). Catalysed by alpha-galactosidase: VSAL_II0770.
* Raffinose <=> Stachyose. Stachyose + H2O <=> Raffinose + D-Galactose (R03634, EC 3.2.1.22). Catalysed by alpha-galactosidase: VSAL_II0770.
* sn-Glycerol 3-phosphate <=> Glycerone phosphate. sn-Glycerol 3-phosphate + NAD+ <=> Glycerone phosphate + NADH + H+ (R00842, EC 1.1.1.94). Catalysed by glycerol-3-phosphate dehydrogenase (NAD(P)+): gpsA (VSAL_I2801).
* sn-Glycerol 3-phosphate <=> Glycerone phosphate. sn-Glycerol 3-phosphate + NADP+ <=> Glycerone phosphate + NADPH + H+ (R00844, EC 1.1.1.94). Catalysed by glycerol-3-phosphate dehydrogenase (NAD(P)+): gpsA.
* sn-Glycerol 3-phosphate <=> Glycerol. ATP + Glycerol <=> ADP + sn-Glycerol 3-phosphate (R00847, EC 2.7.1.30). Catalysed by glycerol kinase: glpK (VSAL_II0385).
* sn-Glycerol 3-phosphate <=> Glycerone phosphate. sn-Glycerol 3-phosphate + FAD <=> Glycerone phosphate + FADH2 (R00848, EC 1.1.5.3). Catalysed by glycerol-3-phosphate dehydrogenase: glpD (VSAL_II0387), glpA (VSAL_II0397); glycerol-3-phosphate dehydrogenase subunit B: glpB (VSAL_II0396); glycerol-3-phosphate dehydrogenase subunit C: glpC (VSAL_II0395).
* sn-Glycerol 3-phosphate <=> 1-Acyl-sn-glycerol 3-phosphate. Acyl phosphate + sn-Glycerol 3-phosphate <=> 1-Acyl-sn-glycerol 3-phosphate + Orthophosphate (R12241, EC 2.3.1.275). Catalysed by acyl phosphate:glycerol-3-phosphate acyltransferase: VSAL_I2693.
* 1-Organyl-2-lyso-sn-glycero-3-phosphocholine <=> 1-Radyl-2-acyl-sn-glycero-3-phosphocholine. 1-Radyl-2-acyl-sn-glycero-3-phosphocholine + H2O <=> 1-Organyl-2-lyso-sn-glycero-3-phosphocholine + Carboxylate (R07387, EC 3.1.1.4). Catalysed by phospholipase A1/A2: VSAL_I1995.
* 1,2-Diacyl-sn-glycerol <=> Phosphatidate. ATP + 1,2-Diacyl-sn-glycerol <=> ADP + Phosphatidate (R02240, EC 2.7.1.107). Catalysed by diacylglycerol kinase (ATP): dgkA (VSAL_I0531).
* N-Acetyl-D-glucosamine 6-phosphate <=> D-Glucosamine 6-phosphate. N-Acetyl-D-glucosamine 6-phosphate + H2O <=> D-Glucosamine 6-phosphate + Acetate (R02059, EC 3.5.1.25). Catalysed by N-acetylglucosamine-6-phosphate deacetylase: nagA (VSAL_I0830).
* N-Acetyl-D-glucosamine 6-phosphate <=> N-Acetylmuramic acid 6-phosphate. (R)-Lactate + N-Acetyl-D-glucosamine 6-phosphate <=> N-Acetylmuramic acid 6-phosphate + H2O (R08555, EC 4.2.1.126). Catalysed by N-acetylmuramic acid 6-phosphate etherase: VSAL_I1260.
* 1-Aminocyclopropane-1-carboxylate <=> 2-Oxobutanoate. 1-Aminocyclopropane-1-carboxylate + H2O <=> 2-Oxobutanoate + Ammonia (R00997, EC 3.5.99.7). Catalysed by 1-aminocyclopropane-1-carboxylate deaminase: VSAL_I1246.
* Lactosylceramide <=> Globotriaosylceramide. H2O + Globotriaosylceramide <=> D-Galactose + Lactosylceramide (R05961, EC 3.2.1.22). Catalysed by alpha-galactosidase: VSAL_II0770.
* Globotriaosylceramide <=> Globoside. H2O + Globoside <=> N-Acetyl-D-galactosamine + Globotriaosylceramide (R05963, EC 3.2.1.52). Catalysed by hexosaminidase: exoI, VSAL_I2989, chb.
* GM3 <=> GM2. GM2 + H2O <=> GM3 + N-Acetyl-D-galactosamine (R06004, EC 3.2.1.52). Catalysed by hexosaminidase: exoI, VSAL_I2989, chb.
* CDP-diacylglycerol <=> Phosphatidylglycerophosphate. CDP-diacylglycerol + sn-Glycerol 3-phosphate <=> CMP + Phosphatidylglycerophosphate (R01801, EC 2.7.8.5). Catalysed by CDP-diacylglycerol---glycerol-3-phosphate 3-phosphatidyltransferase: pgsA (VSAL_I2139).
* Phosphatidylglycerophosphate <=> Phosphatidylglycerol. Phosphatidylglycerophosphate + H2O <=> Phosphatidylglycerol + Orthophosphate (R02029, EC 3.1.3.27). Catalysed by phosphatidylglycerophosphatase A: pgpA (VSAL_I0928); phosphatidylglycerophosphatase B: VSAL_I2007.
* Cardiolipin <=> Phosphatidylglycerol. 2 Phosphatidylglycerol <=> Cardiolipin + Glycerol (R07390, EC 2.7.8.-). Catalysed by cardiolipin synthase A/B: cls (VSAL_I1934).
* Cardiolipin <=> Phosphatidylglycerol. Phosphatidylglycerol + Phosphatidylethanolamine <=> Cardiolipin + Ethanolamine (R11062, EC 2.7.8.-). Catalysed by cardiolipin synthase C: VSAL_I2081.
* D-Glucose 6-phosphate <=> D-Fructose 6-phosphate (R00771, EC 5.3.1.9). Catalysed by glucose-6-phosphate isomerase: pgi.
* Lactosylceramide sulfate <=> Gangliotriaosylceramide-II3 sulfate. Gangliotriaosylceramide-II3 sulfate + H2O <=> Lactosylceramide sulfate + N-Acetyl-D-galactosamine (R12963, EC 3.2.1.52). Catalysed by hexosaminidase: exoI, VSAL_I2989, chb.
* Cys-Gly <=> Glycine + L-Cysteine. Cys-Gly + H2O <=> L-Cysteine + Glycine (R00899, EC 3.4.11.1, 3.4.11.23). Catalysed by leucyl aminopeptidase: pepA (VSAL_I0526); PepB aminopeptidase: pepB (VSAL_I0724).
* Glutathione <=> R-S-Glutathione. RX + Glutathione <=> Halide + R-S-Glutathione (R03522, EC 2.5.1.18). Catalysed by glutathione S-transferase: VSAL_I1428, VSAL_I1807, VSAL_I2253.
* R-S-Cysteinylglycine <=> S-Substituted L-cysteine. R-S-Cysteinylglycine + H2O <=> S-Substituted L-cysteine + Glycine (R04951, EC 3.4.11.1, 3.4.11.23). Catalysed by leucyl aminopeptidase: pepA; PepB aminopeptidase: pepB.
* Glutathione disulfide <=> Glutathione. 2 Glutathione + NADP+ <=> Glutathione disulfide + NADPH + H+ (R00115, EC 1.8.1.7). Catalysed by glutathione reductase (NADPH): gor (VSAL_I0120).
* Glutathione disulfide <=> Glutathione. 2 Glutathione + ROOH <=> Glutathione disulfide + H2O + ROH (R12578, EC 1.11.1.27). Catalysed by glutathione-dependent peroxiredoxin: VSAL_I2713.
* 4-Hydroxy-2-oxoglutarate <=> Glyoxylate. 4-Hydroxy-2-oxoglutarate <=> Pyruvate + Glyoxylate (R00470, EC 4.1.3.42). Catalysed by 2-dehydro-3-deoxyphosphogluconate aldolase / (4S)-4-hydroxy-2-oxoglutarate aldolase: eda, VSAL_II0664.
* L-Asparagine <=> L-Aspartate. L-Asparagine + H2O <=> L-Aspartate + Ammonia (R00485, EC 3.5.1.1). Catalysed by L-asparaginase: ansA (VSAL_I2158).
* L-Asparagine <=> L-Aspartate. ATP + L-Aspartate + L-Glutamine + H2O <=> AMP + Diphosphate + L-Asparagine + L-Glutamate (R00578, EC 6.3.5.4). Catalysed by asparagine synthase (glutamine-hydrolysing): asnB (VSAL_I0827).
* ITP <=> IDP. ITP + H2O <=> IDP + Orthophosphate (R00719, EC 3.6.1.73). Catalysed by inosine/xanthosine triphosphatase: VSAL_I0660.
* ITP <=> IMP. ITP + H2O <=> IMP + Diphosphate (R00720, EC 3.6.1.66). Catalysed by XTP/dITP diphosphohydrolase: VSAL_I0538; nucleoside triphosphate diphosphatase: VSAL_I2516.
* ITP <=> IDP. ATP + IDP <=> ADP + ITP (R00722, EC 2.7.4.6). Catalysed by nucleoside-diphosphate kinase: ndk.
* Ethanol <=> Acetaldehyde. Ethanol + NAD+ <=> Acetaldehyde + NADH + H+ (R00754, EC 1.1.1.1). Catalysed by S-(hydroxymethyl)glutathione dehydrogenase / alcohol dehydrogenase: adhC; acetaldehyde dehydrogenase / alcohol dehydrogenase: adhE; alcohol dehydrogenase: adhB.
* D-Ribose <=> D-Ribose 5-phosphate. ATP + D-Ribose <=> ADP + D-Ribose 5-phosphate (R01051, EC 2.7.1.15). Catalysed by ribokinase: rbsK (VSAL_I1368).
* ADP-ribose <=> D-Ribose 5-phosphate. ADP-ribose + H2O <=> AMP + D-Ribose 5-phosphate (R01054, EC 3.6.1.13, 3.6.1.-). Catalysed by ADP-ribose diphosphatase: nudF (VSAL_I2674); ADP compounds hydrolase: nudE (VSAL_I2913).
* Butanal <=> Butanoyl-CoA. Butanal + CoA + NAD+ <=> Butanoyl-CoA + NADH + H+ (R01172, EC 1.2.1.10). Catalysed by acetaldehyde dehydrogenase / alcohol dehydrogenase: adhE.
* 5-Methylcytosine <=> Thymine. 5-Methylcytosine + H2O <=> Thymine + Ammonia (R01411, EC 3.5.4.1). Catalysed by cytosine/creatinine deaminase: codA.
* Cob(I)alamin <=> Cobamide coenzyme. ATP + Cob(I)alamin <=> Triphosphate + Cobamide coenzyme (R01492, EC 2.5.1.17). Catalysed by cob(I)alamin adenosyltransferase: btuR.
* Deoxycytidine <=> dCMP. dCMP + H2O <=> Deoxycytidine + Orthophosphate (R01664, EC 3.1.3.5). Catalysed by 5'-nucleotidase: VSAL_II0450; 5'/3'-nucleotidase: surE; 5'-nucleotidase / UDP-sugar diphosphatase: nutA.
* Pyridoxal <=> Pyridoxamine. Pyridoxamine + H2O + Oxygen <=> Pyridoxal + Ammonia + Hydrogen peroxide (R01710, EC 1.4.3.5). Catalysed by pyridoxamine 5'-phosphate oxidase: pdxH.
* Pyridoxal <=> Pyridoxine. Pyridoxine + Oxygen <=> Pyridoxal + Hydrogen peroxide (R01711, EC 1.4.3.5). Catalysed by pyridoxamine 5'-phosphate oxidase: pdxH.
* (R)-S-Lactoylglutathione <=> (R)-Lactate. (R)-S-Lactoylglutathione + H2O <=> Glutathione + (R)-Lactate (R01736, EC 3.1.2.6). Catalysed by hydroxyacylglutathione hydrolase: VSAL_I1782, VSAL_I2401.
* O-Acetyl-L-homoserine <=> L-Homoserine. Acetyl-CoA + L-Homoserine <=> CoA + O-Acetyl-L-homoserine (R01776, EC 2.3.1.31). Catalysed by homoserine O-succinyltransferase/O-acetyltransferase: metA.
* D-Glucosamine <=> D-Glucosamine 6-phosphate. ATP + D-Glucosamine <=> ADP + D-Glucosamine 6-phosphate (R01961, EC 2.7.1.8). Catalysed by glucosamine kinase: VSAL_I2582.
* O-Acetyl-L-homoserine <=> L-Homocysteine. O-Acetyl-L-homoserine + Thiosulfate + Thioredoxin + H+ <=> L-Homocysteine + Sulfite + Thioredoxin disulfide + Acetate (R02026). Catalysed by cystathionine gamma-synthase: metB.
* D-Mannitol 1-phosphate <=> D-Fructose 6-phosphate. D-Mannitol 1-phosphate + NAD+ <=> D-Fructose 6-phosphate + NADH + H+ (R00758, EC 1.1.1.17). Catalysed by mannitol-1-phosphate 5-dehydrogenase: mtlD (VSAL_I2814).
* Arachidonate <=> Phosphatidylcholine. Phosphatidylcholine + H2O <=> 1-Acyl-sn-glycero-3-phosphocholine + Arachidonate (R01317, EC 3.1.1.4). Catalysed by phospholipase A1/A2: VSAL_I1995.
* Nicotinamide-beta-riboside <=> Nicotinamide. Nicotinamide-beta-riboside + Orthophosphate <=> Nicotinamide + alpha-D-Ribose 1-phosphate (R02294, EC 2.4.2.1). Catalysed by purine-nucleoside phosphorylase: deoD.
* Nicotinamide-beta-riboside <=> Nicotinamide D-ribonucleotide. Nicotinamide D-ribonucleotide + H2O <=> Nicotinamide-beta-riboside + Orthophosphate (R02323, EC 3.1.3.5). Catalysed by 5'-nucleotidase: VSAL_II0450; 5'/3'-nucleotidase: surE; 5'-nucleotidase / UDP-sugar diphosphatase: nutA.
* Nicotinamide D-ribonucleotide <=> NAD+. NAD+ + H2O <=> AMP + Nicotinamide D-ribonucleotide (R00103, EC 3.6.1.9). Catalysed by nucleoside triphosphate diphosphatase: VSAL_I2516.
* Nicotinamide D-ribonucleotide <=> NAD+. ATP + Nicotinamide D-ribonucleotide <=> Diphosphate + NAD+ (R00137, EC 2.7.7.18). Catalysed by nicotinate-nucleotide adenylyltransferase: VSAL_II0608.
* Nicotinamide D-ribonucleotide <=> Nicotinate D-ribonucleotide. Nicotinamide D-ribonucleotide + H2O <=> Nicotinate D-ribonucleotide + Ammonia (R02322, EC 3.5.1.42). Catalysed by nicotinamide-nucleotide amidase: VSAL_I0633.
* Deoxycytidine <=> Deoxyuridine. Deoxycytidine + H2O <=> Deoxyuridine + Ammonia (R02485, EC 3.5.4.5). Catalysed by cytidine deaminase: cdd.
* Deoxyuridine <=> dUMP. ATP + Deoxyuridine <=> ADP + dUMP (R02099, EC 2.7.1.21). Catalysed by thymidine kinase: tdk.
* Deoxyuridine <=> dUMP. dUMP + H2O <=> Deoxyuridine + Orthophosphate (R02102, EC 3.1.3.5). Catalysed by 5'-nucleotidase: VSAL_II0450; 5'/3'-nucleotidase: surE; 5'-nucleotidase / UDP-sugar diphosphatase: nutA.
* Deoxyuridine <=> Uracil. Deoxyuridine + Orthophosphate <=> Uracil + 2-Deoxy-D-ribose 1-phosphate (R02484, EC 2.4.2.3, 2.4.2.4, 2.4.2.1). Catalysed by uridine phosphorylase: udp; thymidine phosphorylase: deoA; purine-nucleoside phosphorylase: deoD.
* (R)-S-Lactoylglutathione <=> Methylglyoxal. (R)-S-Lactoylglutathione <=> Glutathione + Methylglyoxal (R02530, EC 4.4.1.5). Catalysed by lactoylglutathione lyase: gloA (VSAL_I1865), VSAL_II1038.
* Mannitol <=> D-Mannitol 1-phosphate. Protein N(pi)-phospho-L-histidine + Mannitol <=> Protein histidine + D-Mannitol 1-phosphate (R02704, EC 2.7.1.197). Catalysed by mannitol PTS system EIICBA or EIICB component: mtlA (VSAL_I2813).
* beta-D-Fructose 6-phosphate <=> alpha-D-Glucose 6-phosphate. alpha-D-Glucose 6-phosphate <=> beta-D-Fructose 6-phosphate (R02740, EC 5.3.1.9). Catalysed by glucose-6-phosphate isomerase: pgi.
* 2-Deoxy-D-ribose 1-phosphate <=> 2-Deoxy-D-ribose 5-phosphate (R02749, EC 5.4.2.7). Catalysed by phosphopentomutase: deoB.
* 2-Deoxy-D-ribose 5-phosphate <=> D-Glyceraldehyde 3-phosphate. 2-Deoxy-D-ribose 5-phosphate <=> D-Glyceraldehyde 3-phosphate + Acetaldehyde (R01066, EC 4.1.2.4). Catalysed by deoxyribose-phosphate aldolase: deoC (VSAL_I0619).
* 2-Deoxy-D-ribose 5-phosphate <=> Deoxyribose. 2-Deoxy-D-ribose 5-phosphate + ADP <=> Deoxyribose + ATP (R02750, EC 2.7.1.15). Catalysed by ribokinase: rbsK.
* 3-Oxoacyl-[acyl-carrier protein] <=> (3R)-3-Hydroxyacyl-[acyl-carrier protein]. (3R)-3-Hydroxyacyl-[acyl-carrier protein] + NADP+ <=> 3-Oxoacyl-[acyl-carrier protein] + NADPH + H+ (R02767, EC 1.1.1.100). Catalysed by 3-oxoacyl-[acyl-carrier protein] reductase: fabG, VSAL_p840_70.
* (3R)-3-Hydroxyacyl-[acyl-carrier protein] <=> trans-2,3-Dehydroacyl-[acyl-carrier protein]. (3R)-3-Hydroxyacyl-[acyl-carrier protein] <=> trans-2,3-Dehydroacyl-[acyl-carrier protein] + H2O (R10208, EC 4.2.1.59). Catalysed by 3-hydroxyacyl-[acyl-carrier protein] dehydratase / trans-2-decenoyl-[acyl-carrier protein] isomerase: fabA; 3-hydroxyacyl-[acyl-carrier-protein] dehydratase: fabZ.
* UDP-N-acetylmuramoyl-L-alanine <=> UDP-N-acetylmuramoyl-L-alanyl-D-glutamate. ATP + UDP-N-acetylmuramoyl-L-alanine + D-Glutamate <=> ADP + Orthophosphate + UDP-N-acetylmuramoyl-L-alanyl-D-glutamate (R02783, EC 6.3.2.9). Catalysed by UDP-N-acetylmuramoylalanine--D-glutamate ligase: murD (VSAL_I2646).
* UDP-N-acetylmuramoyl-L-alanyl-gamma-D-glutamyl-L-lysine <=> UDPMurNAc(oyl-L-Ala-D-gamma-Glu-L-Lys-D-Ala-D-Ala). ATP + UDP-N-acetylmuramoyl-L-alanyl-gamma-D-glutamyl-L-lysine + D-Alanyl-D-alanine <=> ADP + Orthophosphate + UDPMurNAc(oyl-L-Ala-D-gamma-Glu-L-Lys-D-Ala-D-Ala) (R04573, EC 6.3.2.10). Catalysed by UDP-N-acetylmuramoyl-tripeptide--D-alanyl-D-alanine ligase: murF.
* UDPMurNAc(oyl-L-Ala-D-gamma-Glu-L-Lys-D-Ala-D-Ala) <=> MurAc(oyl-L-Ala-D-gamma-Glu-L-Lys-D-Ala-D-Ala)-diphospho-undecaprenol. UDPMurNAc(oyl-L-Ala-D-gamma-Glu-L-Lys-D-Ala-D-Ala) + di-trans,poly-cis-Undecaprenyl phosphate <=> UMP + MurAc(oyl-L-Ala-D-gamma-Glu-L-Lys-D-Ala-D-Ala)-diphospho-undecaprenol (R05629, EC 2.7.8.13). Catalysed by phospho-N-acetylmuramoyl-pentapeptide-transferase: mraY.
* MurAc(oyl-L-Ala-D-gamma-Glu-L-Lys-D-Ala-D-Ala)-diphospho-undecaprenol <=> Undecaprenyl-diphospho-N-acetylmuramoyl-(N-acetylglucosamine)-L-alanyl-gamma-D-glutamyl-L-lysyl-D-alanyl-D-alanine. MurAc(oyl-L-Ala-D-gamma-Glu-L-Lys-D-Ala-D-Ala)-diphospho-undecaprenol + UDP-N-acetyl-alpha-D-glucosamine <=> Undecaprenyl-diphospho-N-acetylmuramoyl-(N-acetylglucosamine)-L-alanyl-gamma-D-glutamyl-L-lysyl-D-alanyl-D-alanine + UDP (R05662, EC 2.4.1.227). Catalysed by UDP-N-acetylglucosamine--N-acetylmuramyl-(pentapeptide) pyrophosphoryl-undecaprenol N-acetylglucosamine transferase: murG.
* XTP <=> Xanthosine 5'-phosphate. XTP + H2O <=> Xanthosine 5'-phosphate + Diphosphate (R02720, EC 3.6.1.66). Catalysed by XTP/dITP diphosphohydrolase: VSAL_I0538.
* Pantetheine <=> Pantetheine 4'-phosphate. ATP + Pantetheine <=> ADP + Pantetheine 4'-phosphate (R02971, EC 2.7.1.33). Catalysed by type I pantothenate kinase: coaA.
* UDP-N-acetylmuramoyl-L-alanine <=> UDP-N-acetylmuramate. ATP + UDP-N-acetylmuramate + L-Alanine <=> ADP + Orthophosphate + UDP-N-acetylmuramoyl-L-alanine (R03193, EC 6.3.2.8). Catalysed by UDP-N-acetylmuramate--alanine ligase: murC (VSAL_I2643).
* O-Acetyl-L-homoserine <=> L-Cystathionine. O-Acetyl-L-homoserine + L-Cysteine <=> L-Cystathionine + Acetate (R03217, EC 2.5.1.48). Catalysed by cystathionine gamma-synthase: metB.
* 2',3'-Cyclic AMP <=> 3'-AMP. 2',3'-Cyclic AMP + H2O <=> 3'-AMP (R03537, EC 3.1.4.16). Catalysed by 2',3'-cyclic-nucleotide 2'-phosphodiesterase / 3'-nucleotidase: cpdB (VSAL_I0419).
* 3'-AMP <=> Adenosine. 3'-AMP + H2O <=> Adenosine + Orthophosphate (R01562, EC 3.1.3.6). Catalysed by 2',3'-cyclic-nucleotide 2'-phosphodiesterase / 3'-nucleotidase: cpdB; 5'/3'-nucleotidase: surE.
* 2',3'-Cyclic UMP <=> 3'-UMP. 2',3'-Cyclic UMP + H2O <=> 3'-UMP (R03538, EC 3.1.4.16). Catalysed by 2',3'-cyclic-nucleotide 2'-phosphodiesterase / 3'-nucleotidase: cpdB.
* 3'-UMP <=> Uridine. 3'-UMP + H2O <=> Uridine + Orthophosphate (R01877, EC 3.1.3.6). Catalysed by 2',3'-cyclic-nucleotide 2'-phosphodiesterase / 3'-nucleotidase: cpdB; 5'/3'-nucleotidase: surE.
* Carbamate <=> Carbamoyl phosphate. ATP + Carbamate <=> ADP + Carbamoyl phosphate (R01395, EC 6.3.5.5). Catalysed by carbamoyl-phosphate synthase large subunit: carB; carbamoyl-phosphate synthase small subunit: carA.
* Selenophosphoric acid <=> L-Selenocysteinyl-tRNA(Sec). L-Seryl-tRNA(Sec) + Selenophosphoric acid <=> L-Selenocysteinyl-tRNA(Sec) + Orthophosphate (R08219, EC 2.9.1.1). Catalysed by L-seryl-tRNA(Ser) seleniumtransferase: VSAL_I0105.
* Linoleate <=> Phosphatidylcholine. Phosphatidylcholine + H2O <=> 1-Acyl-sn-glycero-3-phosphocholine + Linoleate (R07064, EC 3.1.1.4). Catalysed by phospholipase A1/A2: VSAL_I1995.
* Glutaminyl-tRNA <=> L-Glutamine. ATP + L-Glutamine + tRNA(Gln) <=> AMP + Diphosphate + Glutaminyl-tRNA (R03652, EC 6.1.1.18). Catalysed by glutaminyl-tRNA synthetase: glnS (VSAL_I0832).
* 2',3'-Cyclic CMP <=> 3'-CMP. 2',3'-Cyclic CMP + H2O <=> 3'-CMP (R03929, EC 3.1.4.16). Catalysed by 2',3'-cyclic-nucleotide 2'-phosphodiesterase / 3'-nucleotidase: cpdB.
* 3'-CMP <=> Cytidine. 3'-CMP + H2O <=> Cytidine + Orthophosphate (R02370, EC 3.1.3.6). Catalysed by 2',3'-cyclic-nucleotide 2'-phosphodiesterase / 3'-nucleotidase: cpdB; 5'/3'-nucleotidase: surE.
* 3-Hydroxyisovaleryl-CoA <=> 3-Methylcrotonyl-CoA. 3-Hydroxyisovaleryl-CoA <=> 3-Methylcrotonyl-CoA + H2O (R04137, EC 4.2.1.17). Catalysed by 3-hydroxyacyl-CoA dehydrogenase / enoyl-CoA hydratase / 3-hydroxybutyryl-CoA epimerase: fadJ; 3-hydroxyacyl-CoA dehydrogenase / enoyl-CoA hydratase / 3-hydroxybutyryl-CoA epimerase / enoyl-CoA isomerase: fadB.
* 2-Aminoethylphosphonate <=> Phosphonoacetaldehyde. 2-Aminoethylphosphonate + Pyruvate <=> Phosphonoacetaldehyde + L-Alanine (R04152, EC 2.6.1.37). Catalysed by 2-aminoethylphosphonate-pyruvate transaminase: VSAL_I1817, VSAL_II0812.
* Globoside <=> alpha-D-Galactosyl-(1->4)-beta-D-galactosyl-(1->4)-beta-D-glucosyl-(1<->1)-ceramide. alpha-D-Galactosyl-(1->4)-beta-D-galactosyl-(1->4)-beta-D-glucosyl-(1<->1)-ceramide + N-Acetyl-D-galactosamine <=> Globoside + H2O (R04184, EC 3.2.1.52). Catalysed by hexosaminidase: exoI, VSAL_I2989, chb.
* alpha-D-Galactosyl-(1->4)-beta-D-galactosyl-(1->4)-beta-D-glucosyl-(1<->1)-ceramide <=> Lactosylceramide. alpha-D-Galactosyl-(1->4)-beta-D-galactosyl-(1->4)-beta-D-glucosyl-(1<->1)-ceramide + H2O <=> D-Galactose + Lactosylceramide (R03618, EC 3.2.1.22). Catalysed by alpha-galactosidase: VSAL_II0770.
* (2S,3S)-3-Hydroxy-2-methylbutanoyl-CoA <=> 2-Methylacetoacetyl-CoA. (2S,3S)-3-Hydroxy-2-methylbutanoyl-CoA + NAD+ <=> 2-Methylacetoacetyl-CoA + NADH + H+ (R04203, EC 1.1.1.35). Catalysed by 3-hydroxyacyl-CoA dehydrogenase / enoyl-CoA hydratase / 3-hydroxybutyryl-CoA epimerase: fadJ; 3-hydroxyacyl-CoA dehydrogenase / enoyl-CoA hydratase / 3-hydroxybutyryl-CoA epimerase / enoyl-CoA isomerase: fadB.
* (2S,3S)-3-Hydroxy-2-methylbutanoyl-CoA <=> 2-Methylbut-2-enoyl-CoA. (2S,3S)-3-Hydroxy-2-methylbutanoyl-CoA <=> 2-Methylbut-2-enoyl-CoA + H2O (R04204, EC 4.2.1.17). Catalysed by 3-hydroxyacyl-CoA dehydrogenase / enoyl-CoA hydratase / 3-hydroxybutyryl-CoA epimerase: fadJ; 3-hydroxyacyl-CoA dehydrogenase / enoyl-CoA hydratase / 3-hydroxybutyryl-CoA epimerase / enoyl-CoA isomerase: fadB.
* N-Acetyl-D-galactosaminyl-(N-acetylneuraminyl)-D-galactosyl-D-glucosylceramide <=> GM3. N-Acetyl-D-galactosaminyl-(N-acetylneuraminyl)-D-galactosyl-D-glucosylceramide + H2O <=> GM3 + N-Acetyl-D-galactosamine (R04586, EC 3.2.1.52). Catalysed by hexosaminidase: exoI, VSAL_I2989, chb.
* L-Selenocysteine <=> L-Selenocystathionine. O-Phosphorylhomoserine + L-Selenocysteine <=> L-Selenocystathionine + Orthophosphate (R04944, EC 2.5.1.48). Catalysed by cystathionine gamma-synthase: metB.
* L-Selenocystathionine <=> Selenohomocysteine. L-Selenocystathionine + H2O <=> Selenohomocysteine + Ammonia + Pyruvate (R04941, EC 4.4.1.13). Catalysed by cysteine-S-conjugate beta-lyase: metC; cysteine-S-conjugate beta-lyase: VSAL_I1610, malY.
* Selenohomocysteine <=> L-Selenomethionine. Selenohomocysteine + 5-Methyltetrahydropteroyltri-L-glutamate <=> L-Selenomethionine + Tetrahydropteroyltri-L-glutamate (R09365, EC 2.1.1.13). Catalysed by 5-methyltetrahydrofolate--homocysteine methyltransferase: metH.
* L-Selenomethionine <=> Selenomethionyl-tRNA(Met). ATP + L-Selenomethionine + tRNA(Met) <=> AMP + Diphosphate + Selenomethionyl-tRNA(Met) (R04773, EC 6.1.1.10). Catalysed by methionyl-tRNA synthetase: metG (VSAL_I2226).
* L-Selenocysteine <=> L-Selenocystathionine. O-Succinyl-L-homoserine + L-Selenocysteine <=> L-Selenocystathionine + Succinate (R04946, EC 2.5.1.48). Catalysed by cystathionine gamma-synthase: metB.
* GA2 <=> Lactosylceramide. GA2 + H2O <=> Lactosylceramide + N-Acetyl-D-galactosamine (R03492, EC 3.2.1.52). Catalysed by hexosaminidase: exoI, VSAL_I2989, chb.
* 2',3'-Cyclic GMP <=> Guanosine 3'-phosphate. 2',3'-Cyclic GMP + H2O <=> Guanosine 3'-phosphate (R05135, EC 3.1.4.16). Catalysed by 2',3'-cyclic-nucleotide 2'-phosphodiesterase / 3'-nucleotidase: cpdB.
* Guanosine 3'-phosphate <=> Guanosine. Guanosine 3'-phosphate + H2O <=> Guanosine + Orthophosphate (R02148, EC 3.1.3.6). Catalysed by 2',3'-cyclic-nucleotide 2'-phosphodiesterase / 3'-nucleotidase: cpdB; 5'/3'-nucleotidase: surE.
* trans-3-Chloroallyl aldehyde <=> trans-3-Chloro-2-propene-1-ol. trans-3-Chloro-2-propene-1-ol + NAD+ <=> trans-3-Chloroallyl aldehyde + NADH + H+ (R05233, EC 1.1.1.1). Catalysed by S-(hydroxymethyl)glutathione dehydrogenase / alcohol dehydrogenase: adhC; acetaldehyde dehydrogenase / alcohol dehydrogenase: adhE; alcohol dehydrogenase: adhB.
* cis-3-Chloroallyl aldehyde <=> cis-3-Chloro-2-propene-1-ol. cis-3-Chloro-2-propene-1-ol + NAD+ <=> cis-3-Chloroallyl aldehyde + NADH + H+ (R05234, EC 1.1.1.1). Catalysed by S-(hydroxymethyl)glutathione dehydrogenase / alcohol dehydrogenase: adhC; acetaldehyde dehydrogenase / alcohol dehydrogenase: adhE; alcohol dehydrogenase: adhB.
* Reduced riboflavin <=> Riboflavin. Reduced riboflavin + NADP+ <=> Riboflavin + NADPH + H+ (R05707, EC 1.5.1.41). Catalysed by NAD(P)H-flavin reductase: fre.
* L-Allothreonine <=> Glycine. L-Allothreonine <=> Glycine + Acetaldehyde (R06171, EC 4.1.2.48). Catalysed by threonine aldolase: gly.
* 1-(1-Alkenyl)-sn-glycero-3-phosphoethanolamine <=> O-1-Alk-1-enyl-2-acyl-sn-glycero-3-phosphoethanolamine. O-1-Alk-1-enyl-2-acyl-sn-glycero-3-phosphoethanolamine + H2O <=> 1-(1-Alkenyl)-sn-glycero-3-phosphoethanolamine + Carboxylate (R07379, EC 3.1.1.4). Catalysed by phospholipase A1/A2: VSAL_I1995.
* Reduced riboflavin <=> Riboflavin. Reduced riboflavin + NAD+ <=> Riboflavin + NADH + H+ (R09750, EC 1.5.1.41). Catalysed by NAD(P)H-flavin reductase: fre.
* (S)-2-Aminobutanoate <=> gamma-L-Glutamyl-L-2-aminobutyrate. ATP + L-Glutamate + (S)-2-Aminobutanoate <=> ADP + Orthophosphate + gamma-L-Glutamyl-L-2-aminobutyrate (R10993, EC 6.3.2.2). Catalysed by glutamate---cysteine ligase: gshA.
* gamma-L-Glutamyl-L-2-aminobutyrate <=> Ophthalmate. ATP + gamma-L-Glutamyl-L-2-aminobutyrate + Glycine <=> ADP + Orthophosphate + Ophthalmate (R10994, EC 6.3.2.3). Catalysed by glutathione synthase: gshB.
* H. pylori KDO2-lipid IVA <=> Stearoyl-KDO2-lipid IVA. Octadecanoyl-[acyl-carrier protein] + H. pylori KDO2-lipid IVA <=> Stearoyl-KDO2-lipid IVA + Acyl-carrier protein (R12193, EC 2.3.1.-). Catalysed by Kdo2-lipid IVA lauroyltransferase/acyltransferase: htrB.
* Acyl-[acyl-carrier protein] <=> Acyl phosphate. Acyl-[acyl-carrier protein] + Orthophosphate <=> Acyl phosphate + Acyl-carrier protein (R12240, EC 2.3.1.274). Catalysed by phosphate acyltransferase: plsX (VSAL_I2238).
* Acyl-[acyl-carrier protein] + Malonyl-[acyl-carrier protein] <=> 3-Oxoacyl-[acyl-carrier protein] + CO2 + Acyl-carrier protein (R02768, EC 2.3.1.179, 2.3.1.41). Catalysed by 3-oxoacyl-[acyl-carrier-protein] synthase I: fabB, VSAL_I2092; 3-oxoacyl-[acyl-carrier-protein] synthase II: fabF.

[Other genes on the map]
* ctaD (VSAL_I1563): cytochrome c oxidase subunit 1 [K00404; EC 7.1.1.9]
* fixO (VSAL_I1564): cytochrome c oxidase cbb3-type subunit II [K00405]
* VSAL_I2662: ubiquinol-cytochrome c reductase iron-sulfur subunit (rieske iron-sulfur protein) [K00411; EC 7.1.1.8]
* petB (VSAL_I2661): ubiquinol-cytochrome c reductase cytochrome b subunit [K00412]
* VSAL_I2660: ubiquinol--cytochrome c reductase, cytochrome C1 [K00413]
* VSAL_I1892: putative membrane protein [K00424; EC 7.1.1.7]
* VSAL_II0424: putative fatty acid desaturase [K00507; EC 1.14.19.1]
* atpB (VSAL_I3065): F-type H+-transporting ATPase subunit a [K02108]
* atpF (VSAL_I3063): F-type H+-transporting ATPase subunit b [K02109]
* atpE (VSAL_I3064): F-type H+-transporting ATPase subunit c [K02110]
* atpA (VSAL_I3061): ATP synthase alpha subunit [K02111; EC 7.1.2.2, 7.2.2.1]
* atpD (VSAL_I3059): ATP synthase beta chain [K02112; EC 7.1.2.2, 7.2.2.1]
* atpH (VSAL_I3062): F-type H+-transporting ATPase subunit delta [K02113]
* atpC (VSAL_I3058): F-type H+-transporting ATPase subunit epsilon [K02114]
* atpG (VSAL_I3060): F-type H+-transporting ATPase subunit gamma [K02115]
* cyoC (VSAL_II0161): cytochrome o ubiquinol oxidase subunit III [K02299]
* cyoD (VSAL_II0160): cytochrome o ubiquinol oxidase subunit IV [K02300]
* nagB (VSAL_I2812): glucosamine-6-phosphate deaminase [K02564; EC 3.5.99.6]
* rfaF (VSAL_I0161): ADP-heptose-LPS heptosyltransferase II [K02843; EC 2.4.99.24]
* VSAL_I0262: ADP-heptose-LPS heptosyltransferase II [K02843; EC 2.4.99.24]
* waaL (VSAL_I0160): O-antigen ligase WaaL [K02847; EC 2.4.99.26]
* VSAL_I0263: O-antigen ligase WaaL [K02847; EC 2.4.99.26]
* VSAL_II0773: cytochrome c-type protein [K03532]
* torD (VSAL_I1984): TorA specific chaperone [K03533]
* ftsI (VSAL_I2650): peptidoglycan synthetase FtsI precursor (peptidoglycan glycosyltransferase 3) (penicillin-binding protein 3) [K03587; EC 3.4.16.4]
* ndh (VSAL_I1311): NADH dehydrogenase [K03885; EC 1.6.5.9]
* ndh (VSAL_I2821): NADH dehydrogenase [K03885; EC 1.6.5.9]
* mrcB (VSAL_I2602): penicillin-binding protein transpeptidase [K05365; EC 2.4.99.28, 3.4.16.4]
* mrcA (VSAL_I2715): penicillin-binding protein 1A [K05366; EC 2.4.99.28, 3.4.16.4]
* mrdA (VSAL_I0985): penicillin-binding protein 2 [K05515; EC 3.4.16.4]
* dacA (VSAL_I0982): penicillin-binding protein 5 precursor (D-alanyl-D-alanin carboxypeptidase fraction A) [K07258; EC 3.4.16.4]
* dacB (VSAL_I0587): penicillin-binding protein 4 precursor [K07259; EC 3.4.16.4, 3.4.21.-]

[Modules complete in this genome]
* Serine biosynthesis, glycerate-3P => serine (M00020)
* Cysteine biosynthesis, serine => cysteine (M00021)
* Shikimate pathway, phosphoenolpyruvate + erythrose-4P => chorismate (M00022)
* Tryptophan biosynthesis, chorismate => tryptophan (M00023)
* Phenylalanine biosynthesis, chorismate => phenylpyruvate => phenylalanine (M00024)
* Tyrosine biosynthesis, chorismate => HPP => tyrosine (M00025)
* Tetrahydrofolate biosynthesis, GTP => THF (M00126)
* Fumarate reductase, prokaryotes (M00150)
* Histidine biosynthesis, PRPP => histidine (M00026)
* Ornithine biosynthesis, glutamate => ornithine (M00028)
* Thiamine biosynthesis, prokaryotes, AIR (+ DXP/tyrosine) => TMP/TPP (M00127)
* De novo purine biosynthesis, PRPP + glutamine => IMP (M00048)
* Adenine ribonucleotide biosynthesis, IMP => ADP,ATP (M00049)
* Guanine ribonucleotide biosynthesis, IMP => GDP,GTP (M00050)
* De novo pyrimidine biosynthesis, glutamine (+ PRPP) => UMP (M00051)
* Pyrimidine ribonucleotide biosynthesis, UMP => UDP/UTP,CDP/CTP (M00052)
* Cytochrome c oxidase, cbb3-type (M00156)
* Deoxyribonucleotide biosynthesis, ADP/GDP/CDP/UDP => dATP/dGTP/dCTP/dUTP (M00053)
* beta-Oxidation, acyl-CoA synthesis (M00086)
* KDO2-lipid A biosynthesis, Raetz pathway, LpxL-LpxM type (M00060)
* CMP-KDO biosynthesis, ribulose-5P => CMP-KDO (M00063)
* ADP-LDmanHep biosynthesis, sedoheptulose-7P => ADP-LDmanHep (M00064)
* C1-unit interconversion, prokaryotes (M00140)
* Cytochrome bd ubiquinol oxidase (M00153)
* Histidine degradation, histidine => N-formiminoglutamate => glutamate (M00045)
* Succinate dehydrogenase, prokaryotes (M00149)
* Citrate cycle, first carbon oxidation, oxaloacetate => 2-oxoglutarate (M00010)
* Citrate cycle, second carbon oxidation, 2-oxoglutarate => oxaloacetate (M00011)
* Glyoxylate cycle (M00012)
* Glycolysis, core module involving three-carbon compounds (M00002)
* Gluconeogenesis, oxaloacetate => fructose-6P (M00003)
* Pentose phosphate pathway (Pentose phosphate cycle) (M00004)
* PRPP biosynthesis, ribose-5P => PRPP (M00005)
* Pentose phosphate pathway, oxidative phase, glucose-6P => ribulose-5P (M00006)
* NAD biosynthesis, aspartate => quinolinate => NAD (M00115)
* Menaquinone biosynthesis, chorismate (+ polyprenyl-PP) => menaquinol (M00116)
* Ubiquinone biosynthesis, prokaryotes, chorismate (+ polyprenyl-PP) => ubiquinol (M00117)
* Glutathione biosynthesis, glutamate => glutathione (M00118)
* Pentose phosphate pathway, non-oxidative phase, fructose-6P => ribose-5P (M00007)
* Entner-Doudoroff pathway, glucose-6P => glyceraldehyde-3P + pyruvate (M00008)
* Citrate cycle (TCA cycle, Krebs cycle) (M00009)
* Proline biosynthesis, glutamate => proline (M00015)
* Lysine biosynthesis, succinyl-DAP pathway, aspartate => lysine (M00016)
* Methionine biosynthesis, aspartate => homoserine => methionine (M00017)
* Threonine biosynthesis, aspartate => homoserine => threonine (M00018)
* Coenzyme A biosynthesis, pantothenate => CoA (M00120)
* Heme biosynthesis, plants and bacteria, glutamate => heme (M00121)
* Biotin biosynthesis, pimeloyl-ACP/CoA => biotin (M00123)
* Pyridoxal phosphate biosynthesis, erythrose-4P => pyridoxal-P (M00124)
* Assimilatory sulfate reduction, sulfate => H2S (M00176)
* Cytochrome bc1 complex respiratory unit (M00151)
* Glycine cleavage system (M00621)
* F-type ATPase, prokaryotes and chloroplasts (M00157)
* Phosphate acetyltransferase-acetate kinase pathway, acetyl-CoA => acetate (M00579)
* Leucine biosynthesis, 2-oxoisovalerate => 2-oxoisocaproate (M00432)
* Fatty acid biosynthesis, initiation (M00082)
* Fatty acid biosynthesis, elongation (M00083)
* CAM (Crassulacean acid metabolism), dark (M00168)
* beta-Oxidation (M00087)
* Phosphatidylethanolamine (PE) biosynthesis, PA => PS => PE (M00093)
* Arginine biosynthesis, ornithine => arginine (M00844)
* dTDP-L-Rha biosynthesis, Glc-1P => dTDP-L-Rha (M00793)
* Lipoic acid biosynthesis, plants and bacteria, octanoyl-ACP => dihydrolipoyl-E2/H (M00881)
* Molybdenum cofactor biosynthesis, GTP => molybdenum cofactor (M00880)
* CMP-Neu5Ac biosynthesis, bacteria, UDP-GlcNAc => CMP-Neu5Ac (M00922)
* Proline degradation, proline => glutamate (M00970)
* UDP-GlcNAc biosynthesis, prokaryotes, Fru-6P => UDP-GlcNAc (M00909)
* Thiamine salvage pathway, HMP/HET => TMP (M00899)
* UDP-MurNAc biosynthesis, Fru-6P => UDP-MurNAc (M00995)
* PreQ1 biosynthesis, GTP => 7-Aminomethyl-7-deazaguanine (M00988)

[Related pathways]
* Glycolysis / Gluconeogenesis; Citrate cycle (TCA cycle); Pentose phosphate pathway; Pentose and glucuronate interconversions; Fructose and mannose metabolism; Galactose metabolism; Fatty acid biosynthesis; Fatty acid degradation; Ubiquinone and other terpenoid-quinone biosynthesis; Oxidative phosphorylation; Arginine biosynthesis; Purine metabolism; Pyrimidine metabolism; Alanine, aspartate and glutamate metabolism; Glycine, serine and threonine metabolism; Monobactam biosynthesis; Cysteine and methionine metabolism; Valine, leucine and isoleucine degradation; Valine, leucine and isoleucine biosynthesis; Lysine biosynthesis; Lysine degradation; Arginine and proline metabolism; Carbapenem biosynthesis; Histidine metabolism; Tyrosine metabolism; Phenylalanine metabolism; Benzoate degradation; Tryptophan metabolism; Phenylalanine, tyrosine and tryptophan biosynthesis; Novobiocin biosynthesis; beta-Alanine metabolism; Taurine and hypotaurine metabolism; Phosphonate and phosphinate metabolism; Selenocompound metabolism; Cyanoamino acid metabolism; D-Amino acid metabolism; Glutathione metabolism; Starch and sucrose metabolism; Other glycan degradation; Amino sugar and nucleotide sugar metabolism; Streptomycin biosynthesis; Polyketide sugar unit biosynthesis; Acarbose and validamycin biosynthesis; Lipopolysaccharide biosynthesis; O-Antigen nucleotide sugar biosynthesis; Exopolysaccharide biosynthesis; Peptidoglycan biosynthesis; Teichoic acid biosynthesis; Glycerolipid metabolism; Inositol phosphate metabolism; Glycerophospholipid metabolism; Ether lipid metabolism; alpha-Linolenic acid metabolism; Sphingolipid metabolism; Pyruvate metabolism; Chloroalkane and chloroalkene degradation; Naphthalene degradation; Aminobenzoate degradation; Glyoxylate and dicarboxylate metabolism; Nitrotoluene degradation; Propanoate metabolism; Styrene degradation; Butanoate metabolism; C5-Branched dibasic acid metabolism; One carbon pool by folate; Methane metabolism; Thiamine metabolism; Riboflavin metabolism; Vitamin B6 metabolism; Nicotinate and nicotinamide metabolism; Pantothenate and CoA biosynthesis; Biotin metabolism; Lipoic acid metabolism; Folate biosynthesis; Porphyrin metabolism; Terpenoid backbone biosynthesis; Pinene, camphor and geraniol degradation; Nitrogen metabolism; Sulfur metabolism; Caprolactam degradation; Biosynthesis of various other secondary metabolites; Biosynthesis of various plant secondary metabolites; Biosynthesis of unsaturated fatty acids
